A KEGG organism pathway
Organism: Paenibacillus thiaminolyticus (Prokaryotes > Bacteria > Bacilli > Paenibacillus)
The steps and any description are KEGG's general ones. This genome's genes are matched to them by orthology.
Only part of this genome's gene assignments is listed here. (part 2 of 2)

Further reactions:
D-Fructose 6-phosphate <=> D-Fructose 1,6-bisphosphate. ATP + D-Fructose 6-phosphate <=> ADP + D-Fructose 1,6-bisphosphate (R00756, EC 2.7.1.11). Catalysed by 6-phosphofructokinase 1: pfkA (NDS46_20985).
Oxaloacetate <=> Phosphoenolpyruvate. ATP + Oxaloacetate <=> ADP + Phosphoenolpyruvate + CO2 (R00341, EC 4.1.1.49). Catalysed by phosphoenolpyruvate carboxykinase (ATP): pckA (NDS46_08520).
Nitrate <=> Nitrite. Nitrate + Hydroquinone <=> Nitrite + Quinone + H2O (R09497, EC 1.7.5.1). Catalysed by nitrate reductase / nitrite oxidoreductase, alpha subunit: NDS46_16715; nitrate reductase / nitrite oxidoreductase, beta subunit: narH; nitrate reductase gamma subunit: narI.
Thiosulfate <=> Tetrathionate. 2 Thiosulfate + Decylubiquinone <=> Tetrathionate + Decylubiquinol (R07177, EC 1.8.5.2). Catalysed by thiosulfate dehydrogenase (quinone) large subunit: NDS46_15005.
Acetaldehyde <=> Acetate. Acetaldehyde + NAD+ + H2O <=> Acetate + NADH + H+ (R00710, EC 1.2.1.3). Catalysed by aldehyde dehydrogenase (NAD+): NDS46_06965, NDS46_13855.
Glycolate <=> Glyoxylate. Glycolate + Oxygen <=> Glyoxylate + Hydrogen peroxide (R00475, EC 1.1.3.15). Catalysed by glycolate dehydrogenase FAD-linked subunit: NDS46_10490; glycolate dehydrogenase iron-sulfur subunit: NDS46_10495.
Glycolate <=> Glyoxylate. Glycolate + Acceptor <=> Glyoxylate + Reduced acceptor (R00476, EC 1.1.99.14). Catalysed by glycolate dehydrogenase FAD-linked subunit: NDS46_10490; glycolate dehydrogenase iron-sulfur subunit: NDS46_10495.
Glycolate <=> Glyoxylate. Glycolate + NAD+ <=> Glyoxylate + NADH + H+ (R00717, EC 1.1.1.29). Catalysed by glycerate dehydrogenase: NDS46_25395.
(S)-Malate <=> Glyoxylate. (S)-Malate + CoA <=> Acetyl-CoA + H2O + Glyoxylate (R00472, EC 2.3.3.9). Catalysed by malate synthase: aceB (NDS46_24545).
Pyruvate <=> Phosphoenolpyruvate. ATP + Pyruvate <=> ADP + Phosphoenolpyruvate (R00200, EC 2.7.1.40). Catalysed by pyruvate kinase: pyk (NDS46_21435).
Phosphoenolpyruvate <=> 3-Phosphonopyruvate (R00661, EC 5.4.2.9). Catalysed by phosphoenolpyruvate phosphomutase: aepX (NDS46_01335).
3-Phosphonopyruvate <=> Phosphonoacetaldehyde. 3-Phosphonopyruvate <=> Phosphonoacetaldehyde + CO2 (R04053, EC 4.1.1.82). Catalysed by phosphonopyruvate decarboxylase: aepY (NDS46_01340).
Pyruvate <=> Acetyl-CoA. Pyruvate + CoA + NAD+ <=> Acetyl-CoA + CO2 + NADH + H+ (R00209, EC 1.2.1.104). Catalysed by pyruvate dehydrogenase E1 component subunit alpha: pdhA (NDS46_17035); pyruvate dehydrogenase E1 component subunit beta: NDS46_17030; dihydrolipoyl dehydrogenase: lpdA (NDS46_04985), lpdA (NDS46_17020), lpdA (NDS46_18285); pyruvate dehydrogenase E2 component (dihydrolipoyllysine-residue acetyltransferase): NDS46_04980, NDS46_17025.
Pyruvate <=> Acetyl-CoA. Acetyl-CoA + Formate <=> CoA + Pyruvate (R00212, EC 2.3.1.54). Catalysed by formate C-acetyltransferase: pflB (NDS46_18795).
Succinate semialdehyde <=> Succinate. Succinate semialdehyde + NAD+ + H2O <=> Succinate + NADH + H+ (R00713, EC 1.2.1.16). Catalysed by succinate-semialdehyde dehydrogenase / glutarate-semialdehyde dehydrogenase: NDS46_05010.
Succinate semialdehyde <=> Succinate. Succinate semialdehyde + NADP+ + H2O <=> Succinate + NADPH + H+ (R00714, EC 1.2.1.16, 1.2.1.79). Catalysed by succinate-semialdehyde dehydrogenase / glutarate-semialdehyde dehydrogenase: NDS46_05010.
(S)-3-Hydroxybutanoyl-CoA <=> Acetoacetyl-CoA. (S)-3-Hydroxybutanoyl-CoA + NADP+ <=> Acetoacetyl-CoA + NADPH + H+ (R01976, EC 1.1.1.157). Catalysed by 3-hydroxybutyryl-CoA dehydrogenase: NDS46_05045, NDS46_05050, NDS46_10200, NDS46_14255, NDS46_17580.
L-Glutamate <=> L-Glutamine. 2 L-Glutamate + NADP+ <=> L-Glutamine + 2-Oxoglutarate + NADPH + H+ (R00114, EC 1.4.1.13). Catalysed by glutamate synthase (NADPH) large chain: gltB; glutamate synthase (NADPH) small chain: NDS46_16980.
L-Glutamate <=> 2-Oxoglutarate. L-Glutamate + NAD+ + H2O <=> 2-Oxoglutarate + Ammonia + NADH + H+ (R00243, EC 1.4.1.2). Catalysed by glutamate dehydrogenase: NDS46_01825, NDS46_17975.
2-Oxoglutarate <=> Succinyl-CoA. 2-Oxoglutarate + CoA + NAD+ <=> Succinyl-CoA + CO2 + NADH + H+ (R08549, EC 1.2.1.105). Catalysed by 2-oxoglutarate dehydrogenase E1 component: NDS46_01735; dihydrolipoyl dehydrogenase: lpdA; 2-oxoglutarate dehydrogenase E2 component (dihydrolipoamide succinyltransferase): odhB (NDS46_01730).
L-Glutamyl-tRNA(Glu) <=> (S)-4-Amino-5-oxopentanoate. L-Glutamyl-tRNA(Glu) + NADPH + H+ <=> (S)-4-Amino-5-oxopentanoate + tRNA(Glu) + NADP+ (R04109, EC 1.2.1.70). Catalysed by glutamyl-tRNA reductase: hemA (NDS46_07485).
(S)-4-Amino-5-oxopentanoate <=> 5-Aminolevulinate. 5-Aminolevulinate <=> (S)-4-Amino-5-oxopentanoate (R02272, EC 5.4.3.8). Catalysed by glutamate-1-semialdehyde 2,1-aminomutase: NDS46_03665, hemL (NDS46_07520).
5-Aminolevulinate <=> Porphobilinogen. 2 5-Aminolevulinate <=> Porphobilinogen + 2 H2O (R00036, EC 4.2.1.24). Catalysed by porphobilinogen synthase: hemB (NDS46_07510).
Porphobilinogen <=> Hydroxymethylbilane. 4 Porphobilinogen + H2O <=> Hydroxymethylbilane + 4 Ammonia (R00084, EC 2.5.1.61). Catalysed by hydroxymethylbilane synthase: hemC (NDS46_07500).
Hydroxymethylbilane <=> Uroporphyrinogen III. Hydroxymethylbilane <=> Uroporphyrinogen III + H2O (R03165, EC 4.2.1.75). Catalysed by uroporphyrinogen-III synthase: NDS46_24425; uroporphyrinogen III methyltransferase / synthase: cobA (NDS46_07505), cobA (NDS46_20295).
Uroporphyrinogen III <=> Precorrin 2. 2 S-Adenosyl-L-methionine + Uroporphyrinogen III <=> 2 S-Adenosyl-L-homocysteine + Precorrin 2 (R03194, EC 2.1.1.107). Catalysed by uroporphyrinogen III methyltransferase / synthase: cobA.
Isocitrate <=> Glyoxylate. Isocitrate <=> Succinate + Glyoxylate (R00479, EC 4.1.3.1). Catalysed by isocitrate/methylisocitrate lyase: aceA.
3-Phospho-D-glycerate <=> 3-Phosphonooxypyruvate. 3-Phospho-D-glycerate + NAD+ <=> 3-Phosphonooxypyruvate + NADH + H+ (R01513, EC 1.1.1.95). Catalysed by D-3-phosphoglycerate dehydrogenase / 2-oxoglutarate reductase: serA (NDS46_18010).
Glycerone phosphate <=> Methylglyoxal. Glycerone phosphate <=> Methylglyoxal + Orthophosphate (R01016, EC 4.2.3.3). Catalysed by methylglyoxal synthase: mgsA (NDS46_17655).
D-Ribose 5-phosphate <=> 5-Phospho-alpha-D-ribose 1-diphosphate. ATP + D-Ribose 5-phosphate <=> AMP + 5-Phospho-alpha-D-ribose 1-diphosphate (R01049, EC 2.7.6.1). Catalysed by ribose-phosphate pyrophosphokinase: NDS46_00190.
L-Serine <=> O-Acetyl-L-serine. L-Serine + Acetyl-CoA <=> O-Acetyl-L-serine + CoA (R00586, EC 2.3.1.30). Catalysed by serine O-acetyltransferase: cysE (NDS46_26765).
Hydrogen sulfide + O-Acetyl-L-serine <=> Acetate + L-Cysteine. O-Acetyl-L-serine + Hydrogen sulfide <=> L-Cysteine + Acetate (R00897, EC 2.5.1.47). Catalysed by cysteine synthase: cysK (NDS46_00345).
L-Serine <=> 5,10-Methylenetetrahydromethanopterin. L-Serine + 5,6,7,8-Tetrahydromethanopterin <=> 5,10-Methylenetetrahydromethanopterin + Glycine + H2O (R09099, EC 2.1.2.1). Catalysed by glycine hydroxymethyltransferase: NDS46_27685.
2-Phospho-D-glycerate <=> 3-Phospho-D-glycerate (R01518, EC 5.4.2.11, 5.4.2.12). Catalysed by 2,3-bisphosphoglycerate-dependent phosphoglycerate mutase: gpmA (NDS46_25590); 2,3-bisphosphoglycerate-independent phosphoglycerate mutase: gpmI (NDS46_01225).
alpha-D-Glucose 6-phosphate <=> beta-D-Fructose 6-phosphate (R02740, EC 5.3.1.9). Catalysed by glucose-6-phosphate isomerase: NDS46_24070.
Homogentisate <=> 4-Maleylacetoacetate. Homogentisate + Oxygen <=> 4-Maleylacetoacetate (R02519, EC 1.13.11.5). Catalysed by homogentisate 1,2-dioxygenase: NDS46_13785.
4-Hydroxybenzoate <=> Phenol. 4-Hydroxybenzoate <=> Phenol + CO2 (R01238, EC 4.1.1.61). Catalysed by flavin prenyltransferase: NDS46_17840.
2,3-Dihydroxytoluene <=> 2-Hydroxy-6-keto-2,4-heptadienoate. 2,3-Dihydroxytoluene + Oxygen <=> 2-Hydroxy-6-keto-2,4-heptadienoate (R04089, EC 1.13.11.2). Catalysed by catechol 2,3-dioxygenase: NDS46_29000.
Methylitaconate <=> 2,3-Dimethylmaleate (R03070, EC 5.3.3.6). Catalysed by methylitaconate Delta-isomerase: NDS46_06825.
S-(Hydroxymethyl)glutathione <=> S-Formylglutathione. S-(Hydroxymethyl)glutathione + NAD+ <=> S-Formylglutathione + NADH + H+ (R06983, EC 1.1.1.284). Catalysed by S-(hydroxymethyl)glutathione dehydrogenase / alcohol dehydrogenase: NDS46_11855.
D-Gluconic acid <=> 6-Phospho-D-gluconate. ATP + D-Gluconic acid <=> ADP + 6-Phospho-D-gluconate (R01737, EC 2.7.1.12). Catalysed by gluconokinase: gntK (NDS46_16830).
2-Dehydro-3-deoxy-D-gluconate <=> (4S)-4,6-Dihydroxy-2,5-dioxohexanoate. 2-Dehydro-3-deoxy-D-gluconate + NAD+ <=> (4S)-4,6-Dihydroxy-2,5-dioxohexanoate + NADH + H+ (R01542, EC 1.1.1.127). Catalysed by 2-dehydro-3-deoxy-D-gluconate 5-dehydrogenase: kduD (NDS46_19060).
L-Aspartate 4-semialdehyde <=> (2S,4S)-4-Hydroxy-2,3,4,5-tetrahydrodipicolinate. L-Aspartate 4-semialdehyde + Pyruvate <=> (2S,4S)-4-Hydroxy-2,3,4,5-tetrahydrodipicolinate + H2O (R10147, EC 4.3.3.7). Catalysed by 4-hydroxy-tetrahydrodipicolinate synthase: dapA (NDS46_10995), dapA (NDS46_16105), hpaI (NDS46_23270).
Ectoine <=> 5-Hydroxyectoine. Ectoine + 2-Oxoglutarate + Oxygen <=> 5-Hydroxyectoine + Succinate + CO2 (R08050, EC 1.14.11.55). Catalysed by ectoine hydroxylase: thpD (NDS46_25635).
3-Hydroxypimeloyl-CoA <=> 3-Oxopimeloyl-CoA. 3-Hydroxypimeloyl-CoA + NAD+ <=> 3-Oxopimeloyl-CoA + NADH + H+ (R05305, EC 1.1.1.35). Catalysed by 3-hydroxyacyl-CoA dehydrogenase: NDS46_05125.
3-Oxopimeloyl-CoA <=> Glutaryl-CoA. 3-Oxopimeloyl-CoA + CoA <=> Glutaryl-CoA + Acetyl-CoA (R05586, EC 2.3.1.16). Catalysed by acetyl-CoA acyltransferase: NDS46_05130.
Urea <=> HCO3- + Ammonia. Urea + 2 H2O <=> HCO3- + 2 Ammonia (R13420, EC 3.5.1.5). Catalysed by urease subunit alpha: ureC (NDS46_11515); urease subunit beta: NDS46_11510; urease subunit gamma: NDS46_11505.
Ammonia <=> L-Glutamine. ATP + L-Glutamate + Ammonia <=> ADP + Orthophosphate + L-Glutamine (R00253, EC 6.3.1.2). Catalysed by glutamine synthetase: glnA (NDS46_17245), glnA (NDS46_22105).
(S)-Ureidoglycolate <=> Oxalureate. (S)-Ureidoglycolate + NAD+ <=> Oxalureate + NADH + H+ (R02935, EC 1.1.1.350). Catalysed by ureidoglycolate dehydrogenase (NAD+): allD (NDS46_06670).
(S)-Ureidoglycolate <=> Oxalureate. (S)-Ureidoglycolate + NADP+ <=> Oxalureate + NADPH + H+ (R02936, EC 1.1.1.154). Catalysed by ureidoglycolate dehydrogenase (NAD+): allD.
Allantoate <=> (S)-Ureidoglycine. Allantoate + H2O <=> (S)-Ureidoglycine + Ammonia + CO2 (R02423, EC 3.5.3.9). Catalysed by allantoate deiminase: allC (NDS46_06655).
(S)-Ureidoglycine <=> (S)-Ureidoglycolate. (S)-Ureidoglycine + H2O <=> (S)-Ureidoglycolate + Ammonia (R05554, EC 3.5.3.26). Catalysed by (S)-ureidoglycine aminohydrolase: allE (NDS46_06665).
Acrylic acid <=> Propenoyl-CoA. Acetyl-CoA + Acrylic acid <=> Acetate + Propenoyl-CoA (R05509, EC 2.8.3.12). Catalysed by glutaconate CoA-transferase, subunit A: NDS46_05375; glutaconate CoA-transferase, subunit B: NDS46_05380.
3'-Phosphoadenylyl sulfate <=> Adenylyl sulfate. 3'-Phosphoadenylyl sulfate + H2O <=> Adenylyl sulfate + Orthophosphate (R00508, EC 3.1.3.7). Catalysed by bifunctional oligoribonuclease and PAP phosphatase NrnA: NDS46_10935.
O-Succinyl-L-homoserine + Hydrogen sulfide <=> L-Homocysteine + Succinate (R01288, EC 2.5.1.48). Catalysed by cystathionine gamma-synthase: NDS46_22275.
Hydrogen sulfide <=> Polysulfide. n Hydrogen sulfide + n Quinone <=> Polysulfide + n Hydroquinone (R10152, EC 1.8.5.4). Catalysed by sulfide:quinone oxidoreductase: NDS46_12935.
Thiosulfate <=> Sulfite. Thiosulfate + Cyanide ion <=> Sulfite + Thiocyanate (R01931, EC 2.8.1.1). Catalysed by thiosulfate/3-mercaptopyruvate sulfurtransferase: NDS46_00545.
Carbamoyl phosphate <=> Ammonia + CO2. ATP + Ammonia + HCO3- <=> ADP + Carbamoyl phosphate + H2O (R00150, EC 2.7.2.2). Catalysed by carbamate kinase: arcC (NDS46_06690), arcC (NDS46_11685), arcC (NDS46_19475).
D-Glucose 1-phosphate <=> UDP-glucose. UTP + D-Glucose 1-phosphate <=> Diphosphate + UDP-glucose (R00289, EC 2.7.7.9). Catalysed by UTP--glucose-1-phosphate uridylyltransferase: galU (NDS46_01930), galU (NDS46_27010).
UDP-glucose <=> UDP-glucuronate. UDP-glucose + H2O + 2 NAD+ <=> UDP-glucuronate + 2 NADH + 2 H+ (R00286, EC 1.1.1.22). Catalysed by UDPglucose 6-dehydrogenase: NDS46_19855.
Ethanol <=> Acetaldehyde. Ethanol + NAD+ <=> Acetaldehyde + NADH + H+ (R00754, EC 1.1.1.1). Catalysed by S-(hydroxymethyl)glutathione dehydrogenase / alcohol dehydrogenase: NDS46_11855; acetaldehyde dehydrogenase / alcohol dehydrogenase: adhE.
D-Fructose 1-phosphate <=> Glycerone phosphate. D-Fructose 1-phosphate <=> Glycerone phosphate + D-Glyceraldehyde (R02568, EC 4.1.2.13). Catalysed by fructose-bisphosphate aldolase, class I: NDS46_08490; fructose-bisphosphate aldolase, class II: fba.
alpha-D-Glucose <=> beta-D-Glucose (R01602, EC 5.1.3.3). Catalysed by aldose 1-epimerase: NDS46_06415.
beta-D-Glucose <=> beta-D-Glucose 6-phosphate. ATP + beta-D-Glucose <=> ADP + beta-D-Glucose 6-phosphate (R01600, EC 2.7.1.2). Catalysed by glucokinase: NDS46_01020, NDS46_25375.
alpha-D-Glucose <=> alpha-D-Glucose 6-phosphate. ATP + alpha-D-Glucose <=> ADP + alpha-D-Glucose 6-phosphate (R01786, EC 2.7.1.2). Catalysed by glucokinase: NDS46_01020, NDS46_25375.
D-Glucose 1-phosphate <=> alpha-D-Glucose 6-phosphate (R00959, EC 5.4.2.2). Catalysed by phosphoglucomutase: NDS46_02260.
Butanal <=> Butanoyl-CoA. Butanal + CoA + NAD+ <=> Butanoyl-CoA + NADH + H+ (R01172, EC 1.2.1.10). Catalysed by acetaldehyde dehydrogenase (acetylating): NDS46_14810, NDS46_24730; acetaldehyde dehydrogenase / alcohol dehydrogenase: adhE.
myo-Inositol <=> 2,4,6/3,5-Pentahydroxycyclohexanone. myo-Inositol + NAD+ <=> 2,4,6/3,5-Pentahydroxycyclohexanone + NADH + H+ (R01183, EC 1.1.1.18). Catalysed by myo-inositol 2-dehydrogenase / D-chiro-inositol 1-dehydrogenase: iolG (NDS46_04000), NDS46_04025.
2,4,6/3,5-Pentahydroxycyclohexanone <=> 3D-3,5/4-Trihydroxycyclohexane-1,2-dione. 2,4,6/3,5-Pentahydroxycyclohexanone <=> 3D-3,5/4-Trihydroxycyclohexane-1,2-dione + H2O (R02782, EC 4.2.1.44). Catalysed by inosose dehydratase: iolE (NDS46_04020).
3D-3,5/4-Trihydroxycyclohexane-1,2-dione <=> 5-Deoxy-D-glucuronate. 3D-3,5/4-Trihydroxycyclohexane-1,2-dione + H2O <=> 5-Deoxy-D-glucuronate (R08603, EC 3.7.1.22). Catalysed by 3D-(3,5/4)-trihydroxycyclohexane-1,2-dione acylhydrolase (decyclizing): iolD (NDS46_04015).
5-Deoxy-D-glucuronate <=> 2-Deoxy-5-keto-D-gluconic acid (R08503, EC 5.3.1.30). Catalysed by 5-deoxy-glucuronate isomerase: iolB (NDS46_03995).
2-Deoxy-5-keto-D-gluconic acid <=> 2-Deoxy-5-keto-D-gluconic acid 6-phosphate. 2-Deoxy-5-keto-D-gluconic acid + ATP <=> 2-Deoxy-5-keto-D-gluconic acid 6-phosphate + ADP (R05661, EC 2.7.1.92). Catalysed by 5-dehydro-2-deoxygluconokinase: iolC (NDS46_04005).
2-Deoxy-5-keto-D-gluconic acid 6-phosphate <=> Glycerone phosphate. 2-Deoxy-5-keto-D-gluconic acid 6-phosphate <=> 3-Oxopropanoate + Glycerone phosphate (R05378, EC 4.1.2.29). Catalysed by 6-phospho-5-dehydro-2-deoxy-D-gluconate aldolase: fba (NDS46_24680).
L-Homoserine <=> O-Phospho-L-homoserine. ATP + L-Homoserine <=> ADP + O-Phospho-L-homoserine (R01771, EC 2.7.1.39). Catalysed by homoserine kinase: thrB (NDS46_07690).
O-Phospho-L-homoserine <=> L-Threonine. O-Phospho-L-homoserine + H2O <=> L-Threonine + Orthophosphate (R01466, EC 4.2.3.1). Catalysed by threonine synthase: thrC (NDS46_07685).
L-Homoserine <=> L-Aspartate 4-semialdehyde. L-Homoserine + NAD+ <=> L-Aspartate 4-semialdehyde + NADH + H+ (R01773, EC 1.1.1.3). Catalysed by homoserine dehydrogenase: NDS46_07680.
L-Homoserine <=> L-Aspartate 4-semialdehyde. L-Homoserine + NADP+ <=> L-Aspartate 4-semialdehyde + NADPH + H+ (R01775, EC 1.1.1.3). Catalysed by homoserine dehydrogenase: NDS46_07680.
L-Homoserine <=> O-Succinyl-L-homoserine. Succinyl-CoA + L-Homoserine <=> CoA + O-Succinyl-L-homoserine (R01777, EC 2.3.1.46). Catalysed by homoserine O-succinyltransferase/O-acetyltransferase: metA (NDS46_22280).
(S)-Lactate <=> Pyruvate. (S)-Lactate + NAD+ <=> Pyruvate + NADH + H+ (R00703, EC 1.1.1.27). Catalysed by L-lactate dehydrogenase: NDS46_11190.
4-Hydroxyphenylacetate <=> 3,4-Dihydroxyphenylacetate. 4-Hydroxyphenylacetate + Oxygen + NADH + H+ <=> 3,4-Dihydroxyphenylacetate + NAD+ + H2O (R02698, EC 1.14.14.9). Catalysed by 4-hydroxyphenylacetate 3-monooxygenase: hpaB (NDS46_14375), hpaB (NDS46_23260); FAD reductase [NAD(P)H]: NDS46_13530.
N-Succinyl-LL-2,6-diaminoheptanedioate <=> LL-2,6-Diaminoheptanedioate. N-Succinyl-LL-2,6-diaminoheptanedioate + H2O <=> Succinate + LL-2,6-Diaminoheptanedioate (R02734, EC 3.5.1.18). Catalysed by succinyl-diaminopimelate desuccinylase: NDS46_05850, pepV (NDS46_25600).
meso-2,6-Diaminoheptanedioate <=> L-Lysine. meso-2,6-Diaminoheptanedioate <=> L-Lysine + CO2 (R00451, EC 4.1.1.20). Catalysed by diaminopimelate decarboxylase: lysA (NDS46_18130).
Oxamate + Carbamoyl phosphate <=> Oxalureate. Carbamoyl phosphate + Oxamate <=> Orthophosphate + Oxalureate (R02937, EC 2.1.3.5). Catalysed by oxamate carbamoyltransferase subunit AllF: fdrA (NDS46_06675), fdrA (NDS46_19490).
L-Fuculose 1-phosphate <=> (S)-Lactaldehyde + Glycerone phosphate. L-Fuculose 1-phosphate <=> Glycerone phosphate + (S)-Lactaldehyde (R02262, EC 4.1.2.17). Catalysed by L-fuculose-phosphate aldolase: NDS46_05325.
D-Fructose <=> D-Fructose 1-phosphate. Protein N(pi)-phospho-L-histidine + D-Fructose <=> Protein histidine + D-Fructose 1-phosphate (R03232, EC 2.7.1.202). Catalysed by fructose PTS system EIIBC or EIIC component: NDS46_04940.
D-Allose 6-phosphate <=> D-Allulose 6-phosphate (R09030, EC 5.3.1.6). Catalysed by ribose 5-phosphate isomerase B: rpiB.
3-Hydroxy-3-(4-methylpent-3-en-1-yl)glutaryl-CoA <=> 7-Methyl-3-oxo-6-octenoyl-CoA. 3-Hydroxy-3-(4-methylpent-3-en-1-yl)glutaryl-CoA <=> 7-Methyl-3-oxo-6-octenoyl-CoA + Acetate (R08090, EC 4.1.3.4). Catalysed by hydroxymethylglutaryl-CoA lyase: NDS46_14905.
7-Methyl-3-oxo-6-octenoyl-CoA <=> 5-Methylhex-4-enoyl-CoA + Acetyl-CoA. 7-Methyl-3-oxo-6-octenoyl-CoA + CoA <=> 5-Methylhex-4-enoyl-CoA + Acetyl-CoA (R08091, EC 2.3.1.16). Catalysed by acetyl-CoA acyltransferase: NDS46_05130.
(2E)-5-Methylhexa-2,4-dienoyl-CoA <=> 3-Hydroxy-5-methylhex-4-enoyl-CoA. (2E)-5-Methylhexa-2,4-dienoyl-CoA + H2O <=> 3-Hydroxy-5-methylhex-4-enoyl-CoA (R08093, EC 4.2.1.17). Catalysed by enoyl-CoA hydratase: NDS46_05035.
5-Methyl-3-oxo-4-hexenoyl-CoA <=> 3-Methylcrotonyl-CoA. 5-Methyl-3-oxo-4-hexenoyl-CoA + CoA <=> 3-Methylcrotonyl-CoA + Acetyl-CoA (R08095, EC 2.3.1.16). Catalysed by acetyl-CoA acyltransferase: NDS46_05130.
2-Aminoethylphosphonate <=> Phosphonoacetaldehyde. 2-Aminoethylphosphonate + Pyruvate <=> Phosphonoacetaldehyde + L-Alanine (R04152, EC 2.6.1.37). Catalysed by 2-aminoethylphosphonate-pyruvate transaminase: NDS46_01345.
O-Phospho-L-serine <=> 3-Phosphonooxypyruvate. O-Phospho-L-serine + 2-Oxoglutarate <=> 3-Phosphonooxypyruvate + L-Glutamate (R04173, EC 2.6.1.52). Catalysed by phosphoserine aminotransferase: serC (NDS46_22070).
2,3,4,5-Tetrahydrodipicolinate <=> (2S,4S)-4-Hydroxy-2,3,4,5-tetrahydrodipicolinate. 2,3,4,5-Tetrahydrodipicolinate + NAD+ + H2O <=> (2S,4S)-4-Hydroxy-2,3,4,5-tetrahydrodipicolinate + NADH + H+ (R04198, EC 1.17.1.8). Catalysed by 4-hydroxy-tetrahydrodipicolinate reductase: dapB (NDS46_17660).
2,3,4,5-Tetrahydrodipicolinate <=> (2S,4S)-4-Hydroxy-2,3,4,5-tetrahydrodipicolinate. 2,3,4,5-Tetrahydrodipicolinate + NADP+ + H2O <=> (2S,4S)-4-Hydroxy-2,3,4,5-tetrahydrodipicolinate + NADPH + H+ (R04199, EC 1.17.1.8). Catalysed by 4-hydroxy-tetrahydrodipicolinate reductase: dapB.
N-Succinyl-LL-2,6-diaminoheptanedioate <=> N-Succinyl-2-L-amino-6-oxoheptanedioate. N-Succinyl-LL-2,6-diaminoheptanedioate + 2-Oxoglutarate <=> N-Succinyl-2-L-amino-6-oxoheptanedioate + L-Glutamate (R04475, EC 2.6.1.17). Catalysed by acetylornithine/N-succinyldiaminopimelate aminotransferase: NDS46_27195.
3-Sulfocatechol <=> 2-Hydroxymuconate. 3-Sulfocatechol + Oxygen + H2O <=> 2-Hydroxymuconate + Sulfite (R07795, EC 1.13.11.2). Catalysed by catechol 2,3-dioxygenase: NDS46_29000.
Parathion <=> Paraoxon. Parathion + [Reduced NADPH---hemoprotein reductase] + Oxygen <=> Paraoxon + [Oxidized NADPH---hemoprotein reductase] + Sulfur + H2O (R05259, EC 1.14.14.1). Catalysed by cytochrome P450 / NADPH-cytochrome P450 reductase: NDS46_16415, NDS46_29325.
Chloroacetaldehyde <=> Chloroacetic acid. Chloroacetaldehyde + NAD+ + H2O <=> Chloroacetic acid + NADH + H+ (R05286, EC 1.2.1.3). Catalysed by aldehyde dehydrogenase (NAD+): NDS46_06965, NDS46_13855.
trans-3-Chloro-2-propene-1-ol <=> trans-3-Chloroallyl aldehyde. trans-3-Chloro-2-propene-1-ol + NAD+ <=> trans-3-Chloroallyl aldehyde + NADH + H+ (R05233, EC 1.1.1.1). Catalysed by S-(hydroxymethyl)glutathione dehydrogenase / alcohol dehydrogenase: NDS46_11855; acetaldehyde dehydrogenase / alcohol dehydrogenase: adhE.
trans-3-Chloroallyl aldehyde <=> trans-3-Chloroacrylic acid. trans-3-Chloroallyl aldehyde + H2O <=> trans-3-Chloroacrylic acid + 2 H+ (R05237, EC 1.2.1.3). Catalysed by aldehyde dehydrogenase (NAD+): NDS46_06965, NDS46_13855.
cis-3-Chloro-2-propene-1-ol <=> cis-3-Chloroallyl aldehyde. cis-3-Chloro-2-propene-1-ol + NAD+ <=> cis-3-Chloroallyl aldehyde + NADH + H+ (R05234, EC 1.1.1.1). Catalysed by S-(hydroxymethyl)glutathione dehydrogenase / alcohol dehydrogenase: NDS46_11855; acetaldehyde dehydrogenase / alcohol dehydrogenase: adhE.
cis-3-Chloroallyl aldehyde <=> cis-3-Chloroacrylic acid. cis-3-Chloroallyl aldehyde + H2O <=> cis-3-Chloroacrylic acid + 2 H+ (R05238, EC 1.2.1.3). Catalysed by aldehyde dehydrogenase (NAD+): NDS46_06965, NDS46_13855.
3-Vinylcatechol <=> 2-Hydroxy-6-oxoocta-2,4,7-trienoate. 3-Vinylcatechol + Oxygen <=> 2-Hydroxy-6-oxoocta-2,4,7-trienoate (R05404, EC 1.13.11.2). Catalysed by catechol 2,3-dioxygenase: NDS46_29000.
Benzoylacetyl-CoA <=> Benzoyl-CoA. Benzoylacetyl-CoA + CoA <=> Benzoyl-CoA + Acetyl-CoA (R05506, EC 2.3.1.16). Catalysed by acetyl-CoA acyltransferase: NDS46_05130.
4-Chlorocatechol <=> 5-Chloro-2-hydroxymuconic semialdehyde. 4-Chlorocatechol + Oxygen <=> 5-Chloro-2-hydroxymuconic semialdehyde (R05406, EC 1.13.11.2). Catalysed by catechol 2,3-dioxygenase: NDS46_29000.
1-Hydroxymethylnaphthalene <=> 1-Naphthaldehyde. 1-Hydroxymethylnaphthalene + NAD+ <=> 1-Naphthaldehyde + NADH + H+ (R06917, EC 1.1.1.1). Catalysed by S-(hydroxymethyl)glutathione dehydrogenase / alcohol dehydrogenase: NDS46_11855; acetaldehyde dehydrogenase / alcohol dehydrogenase: adhE.
(2-Naphthyl)methanol <=> 2-Naphthaldehyde. (2-Naphthyl)methanol + NAD+ <=> 2-Naphthaldehyde + NADH + H+ (R06927, EC 1.1.1.1). Catalysed by S-(hydroxymethyl)glutathione dehydrogenase / alcohol dehydrogenase: NDS46_11855; acetaldehyde dehydrogenase / alcohol dehydrogenase: adhE.
2,4-Diamino-6-nitrotoluene <=> 2,4-Diamino-6-hydroxylaminotoluene (R08034, EC 1.12.99.6, 1.2.7.1). Catalysed by pyruvate ferredoxin oxidoreductase alpha subunit: NDS46_08315; pyruvate ferredoxin oxidoreductase gamma subunit: NDS46_08310; hydrogenase large subunit: NDS46_15735; hydrogenase small subunit: NDS46_15740.
1D-chiro-Inositol <=> 1-Keto-D-chiro-inositol. 1D-chiro-Inositol + NAD+ <=> 1-Keto-D-chiro-inositol + NADH + H+ (R09951, EC 1.1.1.369). Catalysed by myo-inositol 2-dehydrogenase / D-chiro-inositol 1-dehydrogenase: iolG, NDS46_04025.
3,24-Dioxocholest-4-en-26-oyl-CoA <=> 3-Oxochol-4-en-24-oyl-CoA. 3,24-Dioxocholest-4-en-26-oyl-CoA + CoA <=> 3-Oxochol-4-en-24-oyl-CoA + Propanoyl-CoA (R13467, EC 2.3.1.16). Catalysed by acetyl-CoA acyltransferase: NDS46_05130.
3,22-Dioxochol-4-en-24-oyl-CoA <=> 3-Oxopregnene-20-carboxyl-CoA. 3,22-Dioxochol-4-en-24-oyl-CoA + CoA <=> 3-Oxopregnene-20-carboxyl-CoA + Acetyl-CoA (R13471, EC 2.3.1.16). Catalysed by acetyl-CoA acyltransferase: NDS46_05130.
3-[(3aS,4S,5R,7aS)-5-Hydroxy-7a-methyl-1-oxooctahydro-1H-inden-4-yl]-3-oxopropanoyl-CoA <=> (3aS,4S,5R,7aS)-5-Hydroxy-7a-methyl-1-oxooctahydro-1H-indene-4-carboxyl-CoA + Acetyl-CoA. 3-[(3aS,4S,5R,7aS)-5-Hydroxy-7a-methyl-1-oxooctahydro-1H-inden-4-yl]-3-oxopropanoyl-CoA + CoA <=> (3aS,4S,5R,7aS)-5-Hydroxy-7a-methyl-1-oxooctahydro-1H-indene-4-carboxyl-CoA + Acetyl-CoA (R13479, EC 2.3.1.16). Catalysed by acetyl-CoA acyltransferase: NDS46_05130.
9-Carboxy-6-methyl-3,7-dioxononanoyl-CoA <=> 7-Carboxy-4-methyl-5-oxoheptanoyl-CoA. 9-Carboxy-6-methyl-3,7-dioxononanoyl-CoA + CoA <=> 7-Carboxy-4-methyl-5-oxoheptanoyl-CoA + Acetyl-CoA (R13483, EC 2.3.1.16). Catalysed by acetyl-CoA acyltransferase: NDS46_05130.

Other genes on the map:
kduI (NDS46_19050): 5-dehydro-4-deoxy-D-glucuronate isomerase [K01815; EC 5.3.1.17]
kduI (NDS46_20070): 5-dehydro-4-deoxy-D-glucuronate isomerase [K01815; EC 5.3.1.17]

The pathway described above: Microbial metabolism in diverse environments - Paenibacillus thiaminolyticus
KEGG pathway pthi01120

Modules complete in this genome:
Ectoine biosynthesis, aspartate => ectoine (M00033)
Pentose phosphate pathway, oxidative phase, glucose-6P => ribulose-5P (M00006)
Phosphate acetyltransferase-acetate kinase pathway, acetyl-CoA => acetate (M00579)
CAM (Crassulacean acid metabolism), dark (M00168)
Methylcitrate cycle (M00982)
